Thiamine metabolism in Bacteroides fragilis 638R
Subsystem of AGORA2 Bacteroides fragilis 638R, a genome-scale metabolic model of Bacteroides fragilis 638R, version 2.01. It holds 8 reactions and 10 genes.

- 5-amino-1-(5-phospho-D-ribosyl)imidazole + H2O + NAD+ → 4-Amino-2-methyl-5-phosphomethylpyrimidine + 2 Formate + 3 H+ + NADH in the cytosol. 4-amino-2-methyl-5-phosphomethylpyrimidine synthetase, no gene assigned. MetaNetX MNXR68362.
- 4-Amino-2-methyl-5-phosphomethylpyrimidine + ATP → 2-Methyl-4-amino-5-hydroxymethylpyrimidine diphosphate + ADP in the cytosol. phosphomethylpyrimidine kinase (EC 2.7.4.7), no gene assigned. MetaNetX MNXR69768.
- 2-Methyl-4-amino-5-hydroxymethylpyrimidine diphosphate + 4-Methyl-5-(2-phosphoethyl)-thiazole + H+ → Diphosphate + Thiamin monophosphate in the cytosol. thiamine-phosphate diphosphorylase (EC 2.5.1.3), encoded by 862962.26.peg.2626 or 862962.26.peg.2620. MetaNetX MNXR55960.
- ATP + Thiamin monophosphate → ADP + Thiamine diphosphate in the cytosol. thiamine-phosphate kinase (EC 2.7.4.16), encoded by 862962.26.peg.3430.
- 4-Methyl-5-(2-hydroxyethyl)-thiazole + ATP → 4-Methyl-5-(2-phosphoethyl)-thiazole + ADP + H+ in the cytosol. hydroxyethylthiazole kinase (EC 2.7.1.50), encoded by 862962.26.peg.2786. MetaNetX MNXR2946.
- ATP + L-cysteine + 1-deoxy-D-xylulose 5-phosphate + L-tyrosine → 4-Hydroxy-benzyl alcohol + 4-Methyl-5-(2-phosphoethyl)-thiazole + L-alanine + AMP + CO2 + H2O + H+ + Diphosphate in the cytosol. thiazole phosphate synthesis, encoded by 862962.26.peg.2625 and 862962.26.peg.2621 and (862962.26.peg.2624 or 862962.26.peg.3887) and 862962.26.peg.2619. MetaNetX MNXR69971.
- ATP + Thiamin → AMP + H+ + Thiamine diphosphate in the cytosol. Thiamin Pyrophosphokinase (Ec 2.7.6.2), encoded by 862962.26.peg.628. KEGG R00619; MetaNetX MNXR104886.
- ATP + Thiamin → ADP + H+ + Thiamin monophosphate in the cytosol. thiamine kinase (EC 2.7.1.89), no gene assigned.